One subsystem of universal_model_io (krotlkpt/D_glgC_FBA), a genome-scale metabolic model of an organism or community that the file does not name: 2866 reactions (part 1 of 16).
The model file names no subsystems; reactions are grouped by the subsystem or pathway that their identifiers have in BiGG, VMH, KEGG or MetaCyc, so a group may be only a fragment of its pathway.

reaction | equation | compartment | EC | gene rule | PMID
2 methylbutyl transport  extracellular | 2 methylbutyl acetate C7H14O2 [cytosol] → 2 methylbutyl acetate C7H14O2 [extracellular space] | several | - | - | -
2 Methylbutanal transport  extracellular | 2 methylbutyraldehyde C5H10O [cytosol] → 2 methylbutyraldehyde C5H10O [extracellular space] | several | - | - | -
2 phenylethanol reversible transport | 2 phenylethanol C8H10O [extracellular space] → 2 phenylethanol C8H10O [cytosol] | several | - | - | -
2 Isopropylmalate transport  diffusion | 3-Carboxy-3-hydroxy-4-methylpentanoate [cytosol] → 3-Carboxy-3-hydroxy-4-methylpentanoate [extracellular space] | several | - | - | -
3 methylbutanal transport  extracellular | 3 Methylbutanal C5H10O [cytosol] → 3 Methylbutanal C5H10O [extracellular space] | several | - | - | -
Acetaldehyde reversible transport | Acetaldehyde [extracellular space] → Acetaldehyde [cytosol] | several | - | - | -
Adenine transport in via proton symport | Adenine [extracellular space] + H+ [extracellular space] → Adenine [cytosol] + H+ [cytosol] | several | - | - | -
Allantoate irreversible uniport | Allantoate [extracellular space] → Allantoate [cytosol] | several | - | - | -
D arabinose reversible transport | D Arabinose C5H10O5 [extracellular space] → D Arabinose C5H10O5 [cytosol] | several | - | - | -
L arabinoase extracellular transport | L-Arabinose [extracellular space] → L-Arabinose [cytosol] | several | - | - | -
Biotin uptake | Biotin [extracellular space] + H+ [extracellular space] → Biotin [cytosol] + H+ [cytosol] | several | - | - | -
Citrate reversible transport via symport | Citrate [extracellular space] + H+ [extracellular space] → Citrate [cytosol] + H+ [cytosol] | several | - | - | -
Deoxyadenosine transport in via proton symport | Deoxyadenosine [extracellular space] + H+ [extracellular space] → Deoxyadenosine [cytosol] + H+ [cytosol] | several | - | - | -
Deoxyguanosine transport in via proton symport | Deoxyguanosine [extracellular space] + H+ [extracellular space] → Deoxyguanosine [cytosol] + H+ [cytosol] | several | - | - | -
Deoxyinosine transport in via proton symport | Deoxyinosine [extracellular space] + H+ [extracellular space] → Deoxyinosine [cytosol] + H+ [cytosol] | several | - | - | -
DTTP reversible uniport | DTTP C10H13N2O14P3 [extracellular space] → DTTP C10H13N2O14P3 [cytosol] | several | - | - | -
Episterol reversible transport | Episterol C28H46O [extracellular space] → Episterol C28H46O [cytosol] | several | - | - | -
Ergosterol reversible transport | Ergosterol C28H44O [extracellular space] → Ergosterol C28H44O [cytosol] | several | - | - | -
Glycero 3 phospho 1 inositol transport  extracellular to cytosol | Sn-Glycero-3-phospho-1-inositol [extracellular space] → Sn-Glycero-3-phospho-1-inositol [cytosol] | several | - | - | -
D glucosamine 6 phosphate reversible uniport | D-Glucosamine 6-phosphate [extracellular space] → D-Glucosamine 6-phosphate [cytosol] | several | - | - | -
Glycoaldehydye reversible transport | Glycolaldehyde [extracellular space] → Glycolaldehyde [cytosol] | several | - | - | -
Guanosine transport in via proton symport | Guanosine [extracellular space] + H+ [extracellular space] → Guanosine [cytosol] + H+ [cytosol] | several | - | - | -
Guanine reversible transport via proton symport | Guanine [extracellular space] + H+ [extracellular space] → Guanine [cytosol] + H+ [cytosol] | several | - | - | -
H2O transport via diffusion | H2O [extracellular space] → H2O [cytosol] | several | - | - | -
Hypoxanthine reversible transport via proton symport | H+ [extracellular space] + Hypoxanthine [extracellular space] → H+ [cytosol] + Hypoxanthine [cytosol] | several | - | - | -
Tryptophol transport  extracellular | Indole 3 ethanol C10H11NO [cytosol] → Indole 3 ethanol C10H11NO [extracellular space] | several | - | - | -
Maltose transport in via proton symport | H+ [extracellular space] + Maltose C12H22O11 [extracellular space] → H+ [cytosol] + Maltose C12H22O11 [cytosol] | several | - | - | -
D mannose transport in via proton symport | H+ [extracellular space] + D-Mannose [extracellular space] → H+ [cytosol] + D-Mannose [cytosol] | several | - | - | -
Melibiose transport in via symport | H+ [extracellular space] + Melibiose C12H22O11 [extracellular space] → H+ [cytosol] + Melibiose C12H22O11 [cytosol] | several | - | - | -
S methylmethionine permease | H+ [extracellular space] + S-Methyl-L-methionine [extracellular space] → H+ [cytosol] + S-Methyl-L-methionine [cytosol] | several | - | - | -
Sodium proton antiporter  HNA is 11 | H+ [extracellular space] + Sodium [cytosol] → H+ [cytosol] + Sodium [extracellular space] | several | - | - | -
O2 transport  diffusion | O2 [extracellular space] → O2 [cytosol] | several | - | - | -
Oxaloacetate transport | Oxaloacetate [cytosol] → Oxaloacetate [extracellular space] | several | 5.3.2.2 | - | -
Phosphate reversible transport via symport | H+ [extracellular space] + Phosphate [extracellular space] → H+ [cytosol] + Phosphate [cytosol] | several | - | - | -
Ribose transport in via proton symporter | H+ [extracellular space] + D-Ribose [extracellular space] → H+ [cytosol] + D-Ribose [cytosol] | several | - | - | -
D sorbitol transport via passive diffusion | D-Sorbitol [extracellular space] → D-Sorbitol [cytosol] | several | - | - | -
Spermine transport via proton antiport irreversible | H+ [cytosol] + Spermine C10H30N4 [extracellular space] → H+ [extracellular space] + Spermine C10H30N4 [cytosol] | several | - | - | -
L sorbose reversible transport | L Sorbose C6H12O6 [extracellular space] → L Sorbose C6H12O6 [cytosol] | several | - | - | -
Trehalose transport in via proton symporter | H+ [extracellular space] + Trehalose [extracellular space] → H+ [cytosol] + Trehalose [cytosol] | several | - | - | -
Urea reversible transport via proton symport  2 H | 2 H+ [extracellular space] + Urea CH4N2O [extracellular space] → 2 H+ [cytosol] + Urea CH4N2O [cytosol] | several | - | - | -
Uridine transport in via proton symport | H+ [extracellular space] + Uridine [extracellular space] → H+ [cytosol] + Uridine [cytosol] | several | - | - | -
Zymosterol reversible transport | Zymosterol C27H44O [extracellular space] → Zymosterol C27H44O [cytosol] | several | - | - | -
Sodium proton antiporter (H:NA is 1.5) | 3 H+ [extracellular space] + 2 Sodium [cytosol] → 3 H+ [cytosol] + 2 Sodium [extracellular space] | several | - | - | -
Urea transport via facilitate diffusion | Urea CH4N2O [extracellular space] → Urea CH4N2O [cytosol] | several | - | - | -
Uridine transport in via sodium symport | Sodium [extracellular space] + Uridine [extracellular space] → Sodium [cytosol] + Uridine [cytosol] | several | - | - | -
Absorption for spermine across the basolateral side | Spermine C10H30N4 [extracellular space] → Spermine C10H30N4 [cytosol] | several | - | - | -
Hypoxanthine transport | Hypoxanthine [extracellular space] → Hypoxanthine [cytosol] | several | - | - | -
Methanol diffusion | Methanol [extracellular space] → Methanol [cytosol] | several | - | - | -
N-acetyl-D-mannosamine transport via PTS | N-Acetyl-D-mannosamine [extracellular space] + Phosphoenolpyruvate [cytosol] → N-Acetyl-D-mannosamine 6-phosphate [cytosol] + Pyruvate [cytosol] | several | - | - | -
Pyruvate exchange  diffusion | Pyruvate [cytosol] → Pyruvate [extracellular space] | several | - | - | -
Pyruvate transport in via proton symport | H+ [extracellular space] + Pyruvate [extracellular space] → H+ [cytosol] + Pyruvate [cytosol] | several | - | - | -
Pyruvate transport via sodium symport | 2 Sodium [extracellular space] + Pyruvate [extracellular space] → 2 Sodium [cytosol] + Pyruvate [cytosol] | several | - | - | -
Major Facilitator(MFS) TCDB:2.A.1.13.1 | Acetoacetate [cytosol] + Pyruvate [extracellular space] → Acetoacetate [extracellular space] + Pyruvate [cytosol] | several | - | - | -
Major Facilitator(MFS) TCDB:2.A.1.13.1 | Acetoacetate [extracellular space] + Butyrate (n-C4:0) [cytosol] → Acetoacetate [cytosol] + Butyrate (n-C4:0) [extracellular space] | several | - | - | -
Major Facilitator(MFS) TCDB:2.A.1.13.1 | Acetoacetate [cytosol] + Propionate (n-C3:0) [extracellular space] → Acetoacetate [extracellular space] + Propionate (n-C3:0) [cytosol] | several | - | - | -
Major Facilitator(MFS) TCDB:2.A.1.13.1 | Acetoacetate [extracellular space] + (R)-3-Hydroxybutanoate [cytosol] → Acetoacetate [cytosol] + (R)-3-Hydroxybutanoate [extracellular space] | several | - | - | -
Major Facilitator(MFS) TCDB:2.A.1.13.1 | Acetoacetate [cytosol] + Retinoate [extracellular space] → Acetoacetate [extracellular space] + Retinoate [cytosol] | several | - | - | -
Acetoacetate transport via proton symport | Acetoacetate [extracellular space] + H+ [extracellular space] → Acetoacetate [cytosol] + H+ [cytosol] | several | - | - | -
Major Facilitator(MFS) TCDB:2.A.1.13.1 | Acetate [extracellular space] + Acetoacetate [cytosol] → Acetate [cytosol] + Acetoacetate [extracellular space] | several | - | - | -
Major Facilitator(MFS) TCDB:2.A.1.13.1 | Acetate [cytosol] + Pyruvate [extracellular space] → Acetate [extracellular space] + Pyruvate [cytosol] | several | - | - | -
Acetate reversible transport via proton symport | Acetate [extracellular space] + H+ [extracellular space] → Acetate [cytosol] + H+ [cytosol] | several | - | - | -
Major Facilitator(MFS) TCDB:2.A.1.13.1 | Acetate [cytosol] + 2-Oxoglutarate [extracellular space] → Acetate [extracellular space] + 2-Oxoglutarate [cytosol] | several | - | - | -
Major Facilitator(MFS) TCDB:2.A.1.13.1 | 2 Hydroxybutyrate C4H7O3 [cytosol] + Acetate [extracellular space] → 2 Hydroxybutyrate C4H7O3 [extracellular space] + Acetate [cytosol] | several | - | - | -
2 hydroxybutyrate cotransport with proton | 2 Hydroxybutyrate C4H7O3 [extracellular space] + H+ [extracellular space] → 2 Hydroxybutyrate C4H7O3 [cytosol] + H+ [cytosol] | several | - | - | -
Major Facilitator(MFS) TCDB:2.A.1.13.1 | 2 Hydroxybutyrate C4H7O3 [cytosol] + Pyruvate [extracellular space] → 2 Hydroxybutyrate C4H7O3 [extracellular space] + Pyruvate [cytosol] | several | - | - | -
Major Facilitator(MFS) TCDB:2.A.1.13.1 | 2 Hydroxybutyrate C4H7O3 [extracellular space] + Acetoacetate [cytosol] → 2 Hydroxybutyrate C4H7O3 [cytosol] + Acetoacetate [extracellular space] | several | - | - | -
Major Facilitator(MFS) TCDB:2.A.1.13.1 | 2 Hydroxybutyrate C4H7O3 [cytosol] + Formate [extracellular space] → 2 Hydroxybutyrate C4H7O3 [extracellular space] + Formate [cytosol] | several | - | - | -
Chloride transport via formate countertransport (2:1) | 2 Chloride [extracellular space] + Formate [cytosol] → 2 Chloride [cytosol] + Formate [extracellular space] | several | - | - | -
Bicarbonate transport (Cl-/HCO3- exchange) | Chloride [cytosol] + Bicarbonate [extracellular space] → Chloride [extracellular space] + Bicarbonate [cytosol] | several | - | - | -
Chloride transport via oxalate countertransport (2:1) | 2 Chloride [extracellular space] + Oxalate [cytosol] → 2 Chloride [cytosol] + Oxalate [extracellular space] | several | - | - | -
Bicarbonate transport (HCl/NaHCO3 exchange) | Chloride [cytosol] + H+ [cytosol] + Bicarbonate [extracellular space] + Sodium [extracellular space] → Chloride [extracellular space] + H+ [extracellular space] + Bicarbonate [cytosol] + Sodium [cytosol] | several | - | - | -
GLYt7 LPAREN 311 RPAREN r | Chloride [extracellular space] + Glycine [extracellular space] + 3 Sodium [extracellular space] → Chloride [cytosol] + Glycine [cytosol] + 3 Sodium [cytosol] | several | - | - | -
Sulfate transport via chloride countertransport (2:1) | Chloride [cytosol] + 2 Sulfate [extracellular space] → Chloride [extracellular space] + 2 Sulfate [cytosol] | several | - | - | -
K+-Cl- cotransporter (NH4+) | Chloride [extracellular space] + Ammonium [extracellular space] → Chloride [cytosol] + Ammonium [cytosol] | several | - | - | -
Sulfate transport via chloride countertransport (2:2) | 2 Chloride [cytosol] + Sulfate [extracellular space] → 2 Chloride [extracellular space] + Sulfate [cytosol] | several | - | - | -
K+-Cl- cotransport | Chloride [extracellular space] + Potassium [extracellular space] → Chloride [cytosol] + Potassium [cytosol] | several | - | - | -
Sodium-driven chloride bicarbonate exchanger | Chloride [cytosol] + Bicarbonate [extracellular space] + Sodium [extracellular space] → Chloride [extracellular space] + Bicarbonate [cytosol] + Sodium [cytosol] | several | - | - | -
Na+-K+-Cl- cotransport (NH4+) | 2 Chloride [extracellular space] + Sodium [extracellular space] + Ammonium [extracellular space] → 2 Chloride [cytosol] + Sodium [cytosol] + Ammonium [cytosol] | several | - | - | -
2-Methylbutyrylglycine Transport, Extracellular | 2-methylbutyrylglycine [cytosol] + Chloride [cytosol] + 3 Sodium [cytosol] → 2-methylbutyrylglycine [extracellular space] + Chloride [extracellular space] + 3 Sodium [extracellular space] | several | - | - | -
Transport of L-OH-Proline by the apical IMINO amino acid transporters in kidney and intestine | Trans 4 Hydroxy L proline C5H9NO3 [extracellular space] + Chloride [extracellular space] + 2 Sodium [extracellular space] → Trans 4 Hydroxy L proline C5H9NO3 [cytosol] + Chloride [cytosol] + 2 Sodium [cytosol] | several | - | - | -
Exit of hydroxy-proline across the basolateral surface of enterocytes | Trans 4 Hydroxy L proline C5H9NO3 [cytosol] + L-Alanine [extracellular space] + Sodium [extracellular space] → Trans 4 Hydroxy L proline C5H9NO3 [extracellular space] + L-Alanine [cytosol] + Sodium [cytosol] | several | - | - | -
Transport of trans-4-hydroxy-L-proline | Trans 4 Hydroxy L proline C5H9NO3 [extracellular space] → Trans 4 Hydroxy L proline C5H9NO3 [mitochondrion] | several | - | - | -
L-alanine/L-serine Na-dependent exchange (Ser-L in) | L-Alanine [cytosol] + Sodium [extracellular space] + L-Serine [extracellular space] → L-Alanine [extracellular space] + Sodium [cytosol] + L-Serine [cytosol] | several | - | - | -
L-alanine/L-glutamine Na-dependent exchange (Ala-L in) | L-Alanine [extracellular space] + L-Glutamine [cytosol] + Sodium [extracellular space] → L-Alanine [cytosol] + L-Glutamine [extracellular space] + Sodium [cytosol] | several | - | - | -
L-alanine/L-threonine Na-dependent exchange (Thr-L in) | L-Alanine [cytosol] + Sodium [extracellular space] + L-Threonine [extracellular space] → L-Alanine [extracellular space] + Sodium [cytosol] + L-Threonine [cytosol] | several | - | - | -
L-alanine/L-threonine Na-dependent exchange (Ala-L in) | L-Alanine [extracellular space] + Sodium [extracellular space] + L-Threonine [cytosol] → L-Alanine [cytosol] + Sodium [cytosol] + L-Threonine [extracellular space] | several | - | - | -
Y+LAT2 Utilized transport | L-Alanine [cytosol] + L-Methionine [extracellular space] + Sodium [extracellular space] → L-Alanine [extracellular space] + L-Methionine [cytosol] + Sodium [cytosol] | several | - | - | -
Transport of L-Alanine into the intestinal cells by ATB0 transporter | L-Alanine [extracellular space] + Chloride [extracellular space] + 2 Sodium [extracellular space] → L-Alanine [cytosol] + Chloride [cytosol] + 2 Sodium [cytosol] | several | - | - | -
Y+LAT2 Utilized transport | L-Alanine [cytosol] + Sodium [extracellular space] + L-Tryptophan [extracellular space] → L-Alanine [extracellular space] + Sodium [cytosol] + L-Tryptophan [cytosol] | several | - | - | -
Transport of Alanine by y+LAT1 or y+LAT2 with co-transporter of h in small intestine and kidney | L-Alanine [extracellular space] + L-Arginine [cytosol] + H+ [extracellular space] → L-Alanine [cytosol] + L-Arginine [extracellular space] + H+ [cytosol] | several | - | - | -
Y+LAT2 Utilized transport | L-Alanine [cytosol] + Sodium [extracellular space] + L-Tyrosine [extracellular space] → L-Alanine [extracellular space] + Sodium [cytosol] + L-Tyrosine [cytosol] | several | - | - | -
Amino Acid-Polyamine-Organocation (APC) TCDB:2.A.3.8.1 | L-Alanine [extracellular space] + L-Methionine [cytosol] → L-Alanine [cytosol] + L-Methionine [extracellular space] | several | - | - | -
Y+LAT2 Utilized transport | L-Alanine [cytosol] + L-Leucine [extracellular space] + Sodium [extracellular space] → L-Alanine [extracellular space] + L-Leucine [cytosol] + Sodium [cytosol] | several | - | - | -
Amino Acid-Polyamine-Organocation (APC) TCDB:2.A.3.8.1 | L-Alanine [extracellular space] + L-Tryptophan [cytosol] → L-Alanine [cytosol] + L-Tryptophan [extracellular space] | several | - | - | -
Y+LAT2 Utilized transport | L-Alanine [cytosol] + Sodium [extracellular space] + L-Proline [extracellular space] → L-Alanine [extracellular space] + Sodium [cytosol] + L-Proline [cytosol] | several | - | - | -
Amino Acid-Polyamine-Organocation (APC) TCDB:2.A.3.8.1 | L-Alanine [extracellular space] + L-Proline [cytosol] → L-Alanine [cytosol] + L-Proline [extracellular space] | several | - | - | -
Y+LAT2 Utilized transport | L-Alanine [cytosol] + Sodium [extracellular space] + L-Valine [extracellular space] → L-Alanine [extracellular space] + Sodium [cytosol] + L-Valine [cytosol] | several | - | - | -
Amino Acid-Polyamine-Organocation (APC) TCDB:2.A.3.8.1 | L-Alanine [extracellular space] + L-Homoserine [cytosol] → L-Alanine [cytosol] + L-Homoserine [extracellular space] | several | - | - | -
Y+LAT2 Utilized transport | L-Alanine [cytosol] + L-Homoserine [extracellular space] + Sodium [extracellular space] → L-Alanine [extracellular space] + L-Homoserine [cytosol] + Sodium [cytosol] | several | - | - | -
Y+LAT2 Utilized transport | L-Alanine [extracellular space] + Sodium [extracellular space] + L-Tryptophan [cytosol] → L-Alanine [cytosol] + Sodium [cytosol] + L-Tryptophan [extracellular space] | several | - | - | -
Amino Acid-Polyamine-Organocation (APC) TCDB:2.A.3.8.15 | L-Alanine [cytosol] + L-Lysine [extracellular space] → L-Alanine [extracellular space] + L-Lysine [cytosol] | several | - | - | -
Y+LAT2 Utilized transport | L-Alanine [extracellular space] + Sodium [extracellular space] + L-Phenylalanine [cytosol] → L-Alanine [cytosol] + Sodium [cytosol] + L-Phenylalanine [extracellular space] | several | - | - | -
L-alanine/L-asparagine Na-dependent exchange (Asn-L in) | L-Alanine [cytosol] + L-Asparagine [extracellular space] + Sodium [extracellular space] → L-Alanine [extracellular space] + L-Asparagine [cytosol] + Sodium [cytosol] | several | - | - | -
Y+LAT2 Utilized transport | L-Alanine [extracellular space] + Sodium [extracellular space] + L-Proline [cytosol] → L-Alanine [cytosol] + Sodium [cytosol] + L-Proline [extracellular space] | several | - | - | -
L-alanine/L-cysteine Na-dependent exchange (Cys-L in) | L-Alanine [cytosol] + L-Cysteine [extracellular space] + Sodium [extracellular space] → L-Alanine [extracellular space] + L-Cysteine [cytosol] + Sodium [cytosol] | several | - | - | -
Y+LAT2 Utilized transport | L-Alanine [extracellular space] + Sodium [extracellular space] + L-Valine [cytosol] → L-Alanine [cytosol] + Sodium [cytosol] + L-Valine [extracellular space] | several | - | - | -
L-alanine/L-glutamine Na-dependent exchange (Gln-L in) | L-Alanine [cytosol] + L-Glutamine [extracellular space] + Sodium [extracellular space] → L-Alanine [extracellular space] + L-Glutamine [cytosol] + Sodium [cytosol] | several | - | - | -
Y+LAT2 Utilized transport | L-Alanine [extracellular space] + L-Homoserine [cytosol] + Sodium [extracellular space] → L-Alanine [cytosol] + L-Homoserine [extracellular space] + Sodium [cytosol] | several | - | - | -
Transport of L-Cystine into the cell in exchange for L-Alanine by b0,+AT transporter at the apical surfaces of the membranes of small intestine and renal cells. | L-Alanine [cytosol] + L Cystine C6H12N2O4S2 [extracellular space] → L-Alanine [extracellular space] + L Cystine C6H12N2O4S2 [cytosol] | several | - | - | -
Y+LAT2 Utilized transport | L-Alanine [extracellular space] + L-Isoleucine [cytosol] + Sodium [extracellular space] → L-Alanine [cytosol] + L-Isoleucine [extracellular space] + Sodium [cytosol] | several | - | - | -
Transport of L-Ornithine into the cell in exchange for L-Alanine by b0,+AT transporter at the apical surfaces of the membranes of small intestine and renal cells. | L-Alanine [cytosol] + Ornithine [extracellular space] → L-Alanine [extracellular space] + Ornithine [cytosol] | several | - | - | -
Y+LAT2 Utilized transport | L-Alanine [extracellular space] + L-Arginine [cytosol] + Sodium [extracellular space] → L-Alanine [cytosol] + L-Arginine [extracellular space] + Sodium [cytosol] | several | - | - | -
Y+LAT2 Utilized transport | L-Alanine [cytosol] + Glycine [extracellular space] + Sodium [extracellular space] → L-Alanine [extracellular space] + Glycine [cytosol] + Sodium [cytosol] | several | - | - | -
Y+LAT2 Utilized transport | L-Alanine [extracellular space] + Sodium [extracellular space] + Ornithine [cytosol] → L-Alanine [cytosol] + Sodium [cytosol] + Ornithine [extracellular space] | several | - | - | -
Y+LAT2 Utilized transport | L-Alanine [cytosol] + Sodium [extracellular space] + L-Phenylalanine [extracellular space] → L-Alanine [extracellular space] + Sodium [cytosol] + L-Phenylalanine [cytosol] | several | - | - | -
Y+LAT2 Utilized transport | L-Alanine [extracellular space] + L-Histidine [cytosol] + Sodium [extracellular space] → L-Alanine [cytosol] + L-Histidine [extracellular space] + Sodium [cytosol] | several | - | - | -
Y+LAT2 Utilized transport | L-Alanine [cytosol] + L-Isoleucine [extracellular space] + Sodium [extracellular space] → L-Alanine [extracellular space] + L-Isoleucine [cytosol] + Sodium [cytosol] | several | - | - | -
L alanine reversible transport via proton symport | L-Alanine [extracellular space] + H+ [extracellular space] → L-Alanine [cytosol] + H+ [cytosol] | several | - | - | -
Amino Acid-Polyamine-Organocation (APC) TCDB:2.A.3.8.15 | L-Alanine [cytosol] + L-Arginine [extracellular space] → L-Alanine [extracellular space] + L-Arginine [cytosol] | several | - | - | -
Alanine-Sodium symporter | L-Alanine [extracellular space] + Sodium [extracellular space] → L-Alanine [cytosol] + Sodium [cytosol] | several | - | - | -
Amino Acid-Polyamine-Organocation (APC) TCDB:2.A.3.8.15 | L-Alanine [cytosol] + L-Histidine [extracellular space] → L-Alanine [extracellular space] + L-Histidine [cytosol] | several | - | - | -
L-alanine/L-asparagine Na-dependent exchange (Ala-L in) | L-Alanine [extracellular space] + L-Asparagine [cytosol] + Sodium [extracellular space] → L-Alanine [cytosol] + L-Asparagine [extracellular space] + Sodium [cytosol] | several | - | - | -
Amino Acid-Polyamine-Organocation (APC) TCDB:2.A.3.8.15 | L-Alanine [cytosol] + L-Citrulline [extracellular space] → L-Alanine [extracellular space] + L-Citrulline [cytosol] | several | - | - | -
L-alanine/L-cysteine Na-dependent exchange (Ala-L in) | L-Alanine [extracellular space] + L-Cysteine [cytosol] + Sodium [extracellular space] → L-Alanine [cytosol] + L-Cysteine [extracellular space] + Sodium [cytosol] | several | - | - | -
L-cysteine/L-asparagine Na-dependent exchange (Cys-L in) | L-Asparagine [cytosol] + L-Cysteine [extracellular space] + Sodium [extracellular space] → L-Asparagine [extracellular space] + L-Cysteine [cytosol] + Sodium [cytosol] | several | - | - | -
L-serine/L-asparagine Na-dependent exchange (Asn-L in) | L-Asparagine [extracellular space] + Sodium [extracellular space] + L-Serine [cytosol] → L-Asparagine [cytosol] + Sodium [cytosol] + L-Serine [extracellular space] | several | - | - | -
L-threonine/L-asparagine Na-dependent exchange (Thr-L in) | L-Asparagine [cytosol] + Sodium [extracellular space] + L-Threonine [extracellular space] → L-Asparagine [extracellular space] + Sodium [cytosol] + L-Threonine [cytosol] | several | - | - | -
L-asparagine transport in via sodium symport | L-Asparagine [extracellular space] + Sodium [extracellular space] → L-Asparagine [cytosol] + Sodium [cytosol] | several | - | - | -
Amino Acid-Polyamine-Organocation (APC) TCDB:2.A.3.8.1 | L-Asparagine [cytosol] + Glycine [extracellular space] → L-Asparagine [extracellular space] + Glycine [cytosol] | several | - | - | -
Asparagine transport (Na, H coupled) | L-Asparagine [extracellular space] + H+ [cytosol] + 2 Sodium [extracellular space] → L-Asparagine [cytosol] + H+ [extracellular space] + 2 Sodium [cytosol] | several | - | - | -
Amino Acid-Polyamine-Organocation (APC) TCDB:2.A.3.8.1 | L-Asparagine [cytosol] + L-Methionine [extracellular space] → L-Asparagine [extracellular space] + L-Methionine [cytosol] | several | - | - | -
Transport of L-Asparagine into the cell and efflux of L-Phenylalanine out of the cell by LAT2 on the basolateral surfaces of kidney and intestine and Amino Acid-Polyamine-Organocation (APC) TCDB:2.A.3.8.1 | L-Asparagine [extracellular space] + L-Phenylalanine [cytosol] → L-Asparagine [cytosol] + L-Phenylalanine [extracellular space] | several | - | - | -
Amino Acid-Polyamine-Organocation (APC) TCDB:2.A.3.8.1 | L-Asparagine [cytosol] + L-Tyrosine [extracellular space] → L-Asparagine [extracellular space] + L-Tyrosine [cytosol] | several | - | - | -
Amino Acid-Polyamine-Organocation (APC) TCDB:2.A.3.8.1 | L-Asparagine [extracellular space] + L-Valine [cytosol] → L-Asparagine [cytosol] + L-Valine [extracellular space] | several | - | - | -
Y+LAT2 Utilized transport | L-Asparagine [cytosol] + Glycine [extracellular space] + Sodium [extracellular space] → L-Asparagine [extracellular space] + Glycine [cytosol] + Sodium [cytosol] | several | - | - | -
Amino Acid-Polyamine-Organocation (APC) TCDB:2.A.3.8.1 | L-Asparagine [extracellular space] + L-Isoleucine [cytosol] → L-Asparagine [cytosol] + L-Isoleucine [extracellular space] | several | - | - | -
Y+LAT2 Utilized transport | L-Asparagine [cytosol] + L-Methionine [extracellular space] + Sodium [extracellular space] → L-Asparagine [extracellular space] + L-Methionine [cytosol] + Sodium [cytosol] | several | - | - | -
Y+LAT2 Utilized transport | L-Asparagine [extracellular space] + Glycine [cytosol] + Sodium [extracellular space] → L-Asparagine [cytosol] + Glycine [extracellular space] + Sodium [cytosol] | several | - | - | -
Y+LAT2 Utilized transport | L-Asparagine [cytosol] + Sodium [extracellular space] + L-Valine [extracellular space] → L-Asparagine [extracellular space] + Sodium [cytosol] + L-Valine [cytosol] | several | - | - | -
Y+LAT2 Utilized transport | L-Asparagine [extracellular space] + L-Methionine [cytosol] + Sodium [extracellular space] → L-Asparagine [cytosol] + L-Methionine [extracellular space] + Sodium [cytosol] | several | - | - | -
Y+LAT2 Utilized transport | L-Asparagine [cytosol] + L-Isoleucine [extracellular space] + Sodium [extracellular space] → L-Asparagine [extracellular space] + L-Isoleucine [cytosol] + Sodium [cytosol] | several | - | - | -
Y+LAT2 Utilized transport | L-Asparagine [extracellular space] + Sodium [extracellular space] + L-Tryptophan [cytosol] → L-Asparagine [cytosol] + Sodium [cytosol] + L-Tryptophan [extracellular space] | several | - | - | -
Amino Acid-Polyamine-Organocation (APC) TCDB:2.A.3.8.15 | L-Asparagine [cytosol] + L-Lysine [extracellular space] → L-Asparagine [extracellular space] + L-Lysine [cytosol] | several | - | - | -
Y+LAT2 Utilized transport | L-Asparagine [extracellular space] + Sodium [extracellular space] + L-Phenylalanine [cytosol] → L-Asparagine [cytosol] + Sodium [cytosol] + L-Phenylalanine [extracellular space] | several | - | - | -
Amino Acid-Polyamine-Organocation (APC) TCDB:2.A.3.8.15 | L-Asparagine [cytosol] + L-Histidine [extracellular space] → L-Asparagine [extracellular space] + L-Histidine [cytosol] | several | - | - | -
Y+LAT2 Utilized transport | L-Asparagine [extracellular space] + L-Homoserine [cytosol] + Sodium [extracellular space] → L-Asparagine [cytosol] + L-Homoserine [extracellular space] + Sodium [cytosol] | several | - | - | -
Amino Acid-Polyamine-Organocation (APC) TCDB:2.A.3.8.15 | L-Asparagine [cytosol] + L-Citrulline [extracellular space] → L-Asparagine [extracellular space] + L-Citrulline [cytosol] | several | - | - | -
Y+LAT2 Utilized transport | L-Asparagine [extracellular space] + L-Isoleucine [cytosol] + Sodium [extracellular space] → L-Asparagine [cytosol] + L-Isoleucine [extracellular space] + Sodium [cytosol] | several | - | - | -
L-glutamine/L-asparagine Na-dependent exchange (Gln-L in) | L-Asparagine [cytosol] + L-Glutamine [extracellular space] + Sodium [extracellular space] → L-Asparagine [extracellular space] + L-Glutamine [cytosol] + Sodium [cytosol] | several | - | - | -
Y+LAT2 Utilized transport | L-Asparagine [extracellular space] + L-Lysine [cytosol] + Sodium [extracellular space] → L-Asparagine [cytosol] + L-Lysine [extracellular space] + Sodium [cytosol] | several | - | - | -
L-serine/L-asparagine Na-dependent exchange (Ser-L in) | L-Asparagine [cytosol] + Sodium [extracellular space] + L-Serine [extracellular space] → L-Asparagine [extracellular space] + Sodium [cytosol] + L-Serine [cytosol] | several | - | - | -
Y+LAT2 Utilized transport | L-Asparagine [extracellular space] + Sodium [extracellular space] + Ornithine [cytosol] → L-Asparagine [cytosol] + Sodium [cytosol] + Ornithine [extracellular space] | several | - | - | -
Amino Acid-Polyamine-Organocation (APC) TCDB:2.A.3.8.1 | L-Alanine [extracellular space] + L-Asparagine [cytosol] → L-Alanine [cytosol] + L-Asparagine [extracellular space] | several | - | - | -
Asparagine Transport by B0At3 | L-Asparagine [extracellular space] + Chloride [extracellular space] + Sodium [extracellular space] → L-Asparagine [cytosol] + Chloride [cytosol] + Sodium [cytosol] | several | - | - | -
Amino Acid-Polyamine-Organocation (APC) TCDB:2.A.3.8.1 | L-Asparagine [cytosol] + L-Glutamine [extracellular space] → L-Asparagine [extracellular space] + L-Glutamine [cytosol] | several | - | - | -
L-cysteine/L-asparagine Na-dependent exchange (Asn-L in) | L-Asparagine [extracellular space] + L-Cysteine [cytosol] + Sodium [extracellular space] → L-Asparagine [cytosol] + L-Cysteine [extracellular space] + Sodium [cytosol] | several | - | - | -
Amino Acid-Polyamine-Organocation (APC) TCDB:2.A.3.8.1 | L-Asparagine [cytosol] + L-Serine [extracellular space] → L-Asparagine [extracellular space] + L-Serine [cytosol] | several | - | - | -
L-glutamine/L-asparagine Na-dependent exchange (Asn-L in) | L-Asparagine [extracellular space] + L-Glutamine [cytosol] + Sodium [extracellular space] → L-Asparagine [cytosol] + L-Glutamine [extracellular space] + Sodium [cytosol] | several | - | - | -
Amino Acid-Polyamine-Organocation (APC) TCDB:2.A.3.8.1 | L-Asparagine [cytosol] + L-Tryptophan [extracellular space] → L-Asparagine [extracellular space] + L-Tryptophan [cytosol] | several | - | - | -
L-threonine/L-asparagine Na-dependent exchange (Asn-L in) | L-Asparagine [extracellular space] + Sodium [extracellular space] + L-Threonine [cytosol] → L-Asparagine [cytosol] + Sodium [cytosol] + L-Threonine [extracellular space] | several | - | - | -
Amino Acid-Polyamine-Organocation (APC) TCDB:2.A.3.8.1 | L-Asparagine [cytosol] + L-Cysteine [extracellular space] → L-Asparagine [extracellular space] + L-Cysteine [cytosol] | several | - | - | -
Transport of L-Asparagine into the intestinal cells by ATB0 transporter | L-Asparagine [extracellular space] + Chloride [extracellular space] + 2 Sodium [extracellular space] → L-Asparagine [cytosol] + Chloride [cytosol] + 2 Sodium [cytosol] | several | - | - | -
Amino Acid-Polyamine-Organocation (APC) TCDB:2.A.3.8.1 | L-Asparagine [cytosol] + L-Leucine [extracellular space] → L-Asparagine [extracellular space] + L-Leucine [cytosol] | several | - | - | -
Amino Acid-Polyamine-Organocation (APC) TCDB:2.A.3.8.1 | L-Asparagine [extracellular space] + L-Threonine [cytosol] → L-Asparagine [cytosol] + L-Threonine [extracellular space] | several | - | - | -
Amino Acid-Polyamine-Organocation (APC) TCDB:2.A.3.8.1 | L-Asparagine [cytosol] + L-Proline [extracellular space] → L-Asparagine [extracellular space] + L-Proline [cytosol] | several | - | - | -
Amino Acid-Polyamine-Organocation (APC) TCDB:2.A.3.8.1 | L-Asparagine [extracellular space] + L-Homoserine [cytosol] → L-Asparagine [cytosol] + L-Homoserine [extracellular space] | several | - | - | -
Y+LAT2 Utilized transport | L-Asparagine [cytosol] + Sodium [extracellular space] + L-Tryptophan [extracellular space] → L-Asparagine [extracellular space] + Sodium [cytosol] + L-Tryptophan [cytosol] | several | - | - | -
Y+LAT2 Utilized transport | L-Asparagine [extracellular space] + Sodium [extracellular space] + L-Tyrosine [cytosol] → L-Asparagine [cytosol] + Sodium [cytosol] + L-Tyrosine [extracellular space] | several | - | - | -
Y+LAT2 Utilized transport | L-Asparagine [cytosol] + Sodium [extracellular space] + L-Phenylalanine [extracellular space] → L-Asparagine [extracellular space] + Sodium [cytosol] + L-Phenylalanine [cytosol] | several | - | - | -
Y+LAT2 Utilized transport | L-Asparagine [extracellular space] + L-Leucine [cytosol] + Sodium [extracellular space] → L-Asparagine [cytosol] + L-Leucine [extracellular space] + Sodium [cytosol] | several | - | - | -
Y+LAT2 Utilized transport | L-Asparagine [cytosol] + Sodium [extracellular space] + L-Tyrosine [extracellular space] → L-Asparagine [extracellular space] + Sodium [cytosol] + L-Tyrosine [cytosol] | several | - | - | -
Y+LAT2 Utilized transport | L-Asparagine [extracellular space] + Sodium [extracellular space] + L-Proline [cytosol] → L-Asparagine [cytosol] + Sodium [cytosol] + L-Proline [extracellular space] | several | - | - | -
Y+LAT2 Utilized transport | L-Asparagine [cytosol] + L-Leucine [extracellular space] + Sodium [extracellular space] → L-Asparagine [extracellular space] + L-Leucine [cytosol] + Sodium [cytosol] | several | - | - | -
Y+LAT2 Utilized transport | L-Asparagine [extracellular space] + Sodium [extracellular space] + L-Valine [cytosol] → L-Asparagine [cytosol] + Sodium [cytosol] + L-Valine [extracellular space] | several | - | - | -
Y+LAT2 Utilized transport | L-Asparagine [cytosol] + Sodium [extracellular space] + L-Proline [extracellular space] → L-Asparagine [extracellular space] + Sodium [cytosol] + L-Proline [cytosol] | several | - | - | -
Y+LAT2 Utilized transport | L-Arginine [cytosol] + L-Asparagine [extracellular space] + Sodium [extracellular space] → L-Arginine [extracellular space] + L-Asparagine [cytosol] + Sodium [cytosol] | several | - | - | -
ARGtiDF | L-Arginine [extracellular space] → L-Arginine [cytosol] | several | - | - | -
Transport of Histidine by y+LAT1 or y+LAT2 with co-transporter of h in small intestine and kidney | L-Arginine [cytosol] + H+ [extracellular space] + L-Histidine [extracellular space] → L-Arginine [extracellular space] + H+ [cytosol] + L-Histidine [cytosol] | several | - | - | -
Transport of L-Arginine into the intestinal cells by ATB0 transporter | L-Arginine [extracellular space] + Chloride [extracellular space] + 2 Sodium [extracellular space] → L-Arginine [cytosol] + Chloride [cytosol] + 2 Sodium [cytosol] | several | - | - | -
Transport of Phenylalanine by y+LAT1 or y+LAT2 with co-transporter of h in small intestine and kidney | L-Arginine [cytosol] + H+ [extracellular space] + L-Phenylalanine [extracellular space] → L-Arginine [extracellular space] + H+ [cytosol] + L-Phenylalanine [cytosol] | several | - | - | -
Y+LAT2 Utilized transport | L-Arginine [extracellular space] + L-Histidine [cytosol] → L-Arginine [cytosol] + L-Histidine [extracellular space] | several | - | - | -
Y+LAT2 Utilized transport | L-Arginine [cytosol] + Sodium [extracellular space] + L-Serine [extracellular space] → L-Arginine [extracellular space] + Sodium [cytosol] + L-Serine [cytosol] | several | - | - | -
Y+LAT2 Utilized transport | L-Arginine [extracellular space] + L-Citrulline [cytosol] → L-Arginine [cytosol] + L-Citrulline [extracellular space] | several | - | - | -
Y+LAT2 Utilized transport | L-Arginine [cytosol] + L-Methionine [extracellular space] + Sodium [extracellular space] → L-Arginine [extracellular space] + L-Methionine [cytosol] + Sodium [cytosol] | several | - | - | -
Amino Acid-Polyamine-Organocation (APC) TCDB:2.A.3.8.15 | L-Arginine [extracellular space] + Glycine [cytosol] → L-Arginine [cytosol] + Glycine [extracellular space] | several | - | - | -
Y+LAT2 Utilized transport | L-Arginine [cytosol] + Sodium [extracellular space] + L-Tyrosine [extracellular space] → L-Arginine [extracellular space] + Sodium [cytosol] + L-Tyrosine [cytosol] | several | - | - | -
Amino Acid-Polyamine-Organocation (APC) TCDB:2.A.3.8.15 | L-Arginine [extracellular space] + L-Serine [cytosol] → L-Arginine [cytosol] + L-Serine [extracellular space] | several | - | - | -

Subsystem: Transport, extracellular